Pathway: Carbon fixation in photosynthetic organisms - Bacillus thuringiensis HD1011
KEGG pathway btw00710
Organism: Bacillus thuringiensis HD1011 (Prokaryotes > Bacteria > Bacilli > Bacillus)
Genes are placed on KEGG's reference pathway by orthology. The organism may not use every step.
Class: Metabolism > Energy metabolism

Reductive pentose phosphate cycle (Calvin cycle) (module M00165, partly present)
Step 1: CO2 + D-Ribulose 1,5-bisphosphate => 3-Phospho-D-glycerate. Reaction R00024. No gene is listed for this step.
Step 2: 3-Phospho-D-glycerate => 3-Phospho-D-glyceroyl phosphate. ATP + 3-Phospho-D-glycerate <=> ADP + 3-Phospho-D-glyceroyl phosphate (R01512, EC 2.7.2.3). Catalysed by phosphoglycerate kinase: pgk (BF38_866).
Step 3: 3-Phospho-D-glyceroyl phosphate => D-Glyceraldehyde 3-phosphate. D-Glyceraldehyde 3-phosphate + Orthophosphate + NAD+ <=> 3-Phospho-D-glyceroyl phosphate + NADH + H+ (R01061, EC 1.2.1.12, 1.2.1.59). Catalysed by glyceraldehyde 3-phosphate dehydrogenase (phosphorylating): gap (BF38_867); glyceraldehyde-3-phosphate dehydrogenase (NAD(P)+) (phosphorylating): gap (BF38_338). Alternatively: D-Glyceraldehyde 3-phosphate + Orthophosphate + NADP+ <=> 3-Phospho-D-glyceroyl phosphate + NADPH + H+ (R01063, EC 1.2.1.59). Catalysed by glyceraldehyde-3-phosphate dehydrogenase (NAD(P)+) (phosphorylating): gap.
Step 4: D-Glyceraldehyde 3-phosphate <=> Glycerone phosphate (R01015, EC 5.3.1.1). Catalysed by triosephosphate isomerase (TIM): tpiA (BF38_865).
Step 5: D-Glyceraldehyde 3-phosphate + Glycerone phosphate => D-Fructose 1,6-bisphosphate. D-Fructose 1,6-bisphosphate <=> Glycerone phosphate + D-Glyceraldehyde 3-phosphate (R01068, EC 4.1.2.13). Catalysed by fructose-bisphosphate aldolase, class II: fba (BF38_1062), BF38_3702.
Step 6: D-Fructose 1,6-bisphosphate => D-Fructose 6-phosphate. D-Fructose 1,6-bisphosphate + H2O <=> D-Fructose 6-phosphate + Orthophosphate (R00762, EC 3.1.3.11). Catalysed by fructose-1,6-bisphosphatase II: glpX (BF38_1060), glpX (BF38_717).
Step 7: D-Fructose 6-phosphate + D-Glyceraldehyde 3-phosphate <=> D-Erythrose 4-phosphate + D-Xylulose 5-phosphate (R01067, EC 2.2.1.1). Catalysed by transketolase: tkt (BF38_4545), tkt (BF38_4857).
Step 8: D-Erythrose 4-phosphate + Glycerone phosphate => Sedoheptulose 1,7-bisphosphate. Sedoheptulose 1,7-bisphosphate <=> Glycerone phosphate + D-Erythrose 4-phosphate (R01829, EC 4.1.2.13). Catalysed by fructose-bisphosphate aldolase, class II: fba, BF38_3702.
Step 9: From the product of step 7: D-Erythrose 4-phosphate + D-Fructose 6-phosphate => Sedoheptulose 7-phosphate + D-Glyceraldehyde 3-phosphate. Sedoheptulose 7-phosphate + D-Glyceraldehyde 3-phosphate <=> D-Erythrose 4-phosphate + D-Fructose 6-phosphate (R08575, EC 2.2.1.2). Catalysed by transaldolase: fsa (BF38_1917), fsa (BF38_4543).
Step 10: From the product of step 8: Sedoheptulose 1,7-bisphosphate => Sedoheptulose 7-phosphate. Reaction R01845. No gene is listed for this step.
Step 11: Sedoheptulose 7-phosphate + D-Glyceraldehyde 3-phosphate <=> D-Ribose 5-phosphate + D-Xylulose 5-phosphate (R01641, EC 2.2.1.1). Catalysed by transketolase: tkt.
Step 12: D-Ribose 5-phosphate <=> D-Ribulose 5-phosphate (R01056, EC 5.3.1.6). Catalysed by ribose 5-phosphate isomerase A: rpiA (BF38_3962); ribose 5-phosphate isomerase B: rpiB (BF38_1045).
Step 13: From the product of step 11: D-Xylulose 5-phosphate => D-Ribulose 5-phosphate. D-Ribulose 5-phosphate <=> D-Xylulose 5-phosphate (R01529, EC 5.1.3.1). Catalysed by ribulose-phosphate 3-epimerase: rpe (BF38_5029).
Step 14: D-Ribulose 5-phosphate => D-Ribulose 1,5-bisphosphate. Reaction R01523. No gene is listed for this step.

Further reactions
- Oxaloacetate => (S)-Malate. (S)-Malate + NAD+ <=> Oxaloacetate + NADH + H+ (R00342, EC 1.1.1.37). Catalysed by malate dehydrogenase: mdh (BF38_348).
- Oxaloacetate => Phosphoenolpyruvate. ATP + Oxaloacetate <=> ADP + Phosphoenolpyruvate + CO2 (R00341, EC 4.1.1.49). Catalysed by phosphoenolpyruvate carboxykinase (ATP): pckA (BF38_527).
